Pathway: Metabolic pathways - Dickeya zeae (part 2 of 6)
KEGG pathway dzc01100
Organism: Dickeya zeae (Prokaryotes > Bacteria > Enterobacteria > Dickeya)
Genes are placed on KEGG's reference pathway by orthology. The organism may not use every step.
Only part of this genome's gene assignments is listed here.

## UDP-MurNAc biosynthesis, Fru-6P => UDP-MurNAc (module M00995, complete in this genome)
(2) D-Glucosamine 6-phosphate <=> alpha-D-Glucosamine 1-phosphate. alpha-D-Glucosamine 1-phosphate <=> D-Glucosamine 6-phosphate (R02060, EC 5.4.2.10). Catalysed by phosphoglucosamine mutase: glmM (W909_03060).
(3) alpha-D-Glucosamine 1-phosphate <=> N-Acetyl-alpha-D-glucosamine 1-phosphate. Acetyl-CoA + alpha-D-Glucosamine 1-phosphate <=> CoA + N-Acetyl-alpha-D-glucosamine 1-phosphate (R05332, EC 2.3.1.157). Catalysed by bifunctional UDP-N-acetylglucosamine pyrophosphorylase / glucosamine-1-phosphate N-acetyltransferase: glmU (W909_20200).
(4) N-Acetyl-alpha-D-glucosamine 1-phosphate <=> UDP-N-acetyl-alpha-D-glucosamine. UTP + N-Acetyl-alpha-D-glucosamine 1-phosphate <=> Diphosphate + UDP-N-acetyl-alpha-D-glucosamine (R00416, EC 2.7.7.23). Catalysed by bifunctional UDP-N-acetylglucosamine pyrophosphorylase / glucosamine-1-phosphate N-acetyltransferase: glmU.
(5) UDP-N-acetyl-alpha-D-glucosamine <=> UDP-N-acetyl-3-(1-carboxyvinyl)-D-glucosamine. Phosphoenolpyruvate + UDP-N-acetyl-alpha-D-glucosamine <=> UDP-N-acetyl-3-(1-carboxyvinyl)-D-glucosamine + Orthophosphate (R00660, EC 2.5.1.7). Catalysed by UDP-N-acetylglucosamine 1-carboxyvinyltransferase: W909_01550.
(6) UDP-N-acetyl-3-(1-carboxyvinyl)-D-glucosamine <=> UDP-N-acetylmuramate. UDP-N-acetylmuramate + NAD+ <=> UDP-N-acetyl-3-(1-carboxyvinyl)-D-glucosamine + NADH + H+ (R03191, EC 1.3.1.98). Catalysed by UDP-N-acetylmuramate dehydrogenase: murB (W909_01030). Alternatively: UDP-N-acetylmuramate + NADP+ <=> UDP-N-acetyl-3-(1-carboxyvinyl)-D-glucosamine + NADPH + H+ (R03192, EC 1.3.1.98). Catalysed by UDP-N-acetylmuramate dehydrogenase: murB.

## De novo pyrimidine biosynthesis, glutamine (+ PRPP) => UMP (module M00051, complete in this genome)
(1) L-Glutamine <=> Carbamoyl phosphate. 2 ATP + L-Glutamine + HCO3- + H2O <=> 2 ADP + Orthophosphate + L-Glutamate + Carbamoyl phosphate (R00575, EC 6.3.5.5). Catalysed by carbamoyl-phosphate synthase large subunit: carB (W909_17195); carbamoyl-phosphate synthase small subunit: W909_17200.
(2) Carbamoyl phosphate <=> N-Carbamoyl-L-aspartate. Carbamoyl phosphate + L-Aspartate <=> Orthophosphate + N-Carbamoyl-L-aspartate (R01397, EC 2.1.3.2). Catalysed by aspartate carbamoyltransferase catalytic subunit: W909_01950; aspartate carbamoyltransferase regulatory subunit: W909_01945.
(3) N-Carbamoyl-L-aspartate <=> (S)-Dihydroorotate. (S)-Dihydroorotate + H2O <=> N-Carbamoyl-L-aspartate (R01993, EC 3.5.2.3). Catalysed by dihydroorotase: W909_12145.
(4) (S)-Dihydroorotate <=> Orotate. (S)-Dihydroorotate + Quinone <=> Orotate + Hydroquinone (R01868, EC 1.3.5.2). Catalysed by dihydroorotate dehydrogenase: W909_11825.
(5) Orotate + 5-Phospho-alpha-D-ribose 1-diphosphate <=> Orotidine 5'-phosphate. Orotidine 5'-phosphate + Diphosphate <=> Orotate + 5-Phospho-alpha-D-ribose 1-diphosphate (R01870, EC 2.4.2.10). Catalysed by orotate phosphoribosyltransferase: pyrE (W909_00685).
(6) Orotidine 5'-phosphate <=> UMP. Orotidine 5'-phosphate <=> UMP + CO2 (R00965, EC 4.1.1.23). Catalysed by orotidine-5'-phosphate decarboxylase: W909_11565.

## Glyoxylate cycle (module M00012, complete in this genome)
(1) Acetyl-CoA + Oxaloacetate <=> Citrate. Reaction R00351 (gltA), as in step 1 of module M00009.
(2) Citrate <=> cis-Aconitate. Reaction R01325 (W909_07525, W909_16795), as in step 2 of module M00009.
(3) cis-Aconitate <=> Isocitrate. Reaction R01900 (W909_07525, W909_16795), as in step 2 of module M00009.
(4) Isocitrate <=> Glyoxylate. Isocitrate <=> Succinate + Glyoxylate (R00479, EC 4.1.3.1). Catalysed by isocitrate/methylisocitrate lyase: W909_17940.
(5) Acetyl-CoA + Glyoxylate <=> (S)-Malate. (S)-Malate + CoA <=> Acetyl-CoA + H2O + Glyoxylate (R00472, EC 2.3.3.9). Catalysed by malate synthase: W909_17945.
(6) (S)-Malate <=> Oxaloacetate. Reaction R00342 (W909_02980), as in step 10 of module M00009.

## Glycolysis (Embden-Meyerhof pathway), glucose => pyruvate (module M00001, complete in this genome)
(1) alpha-D-Glucose <=> alpha-D-Glucose 6-phosphate. ATP + alpha-D-Glucose <=> ADP + alpha-D-Glucose 6-phosphate (R01786, EC 2.7.1.2). Catalysed by glucokinase: glk (W909_00110).
(2) alpha-D-Glucose 6-phosphate <=> D-Fructose 6-phosphate (R13199, EC 5.3.1.9). Catalysed by glucose-6-phosphate isomerase: pgi (W909_17905).
(3) D-Fructose 6-phosphate <=> D-Fructose 1,6-bisphosphate. ATP + D-Fructose 6-phosphate <=> ADP + D-Fructose 1,6-bisphosphate (R00756, EC 2.7.1.11). Catalysed by 6-phosphofructokinase 1: W909_19315.
(4) D-Fructose 1,6-bisphosphate <=> Glycerone phosphate + D-Glyceraldehyde 3-phosphate (R01068, EC 4.1.2.13). Catalysed by fructose-bisphosphate aldolase, class II: W909_17440.
(5) Glycerone phosphate <=> D-Glyceraldehyde 3-phosphate. Reaction R01015.
(6) D-Glyceraldehyde 3-phosphate <=> 3-Phospho-D-glyceroyl phosphate. Reaction R01061 or R01063.
(7) 3-Phospho-D-glyceroyl phosphate <=> 3-Phospho-D-glycerate. Reaction R01512.
(8) 3-Phospho-D-glycerate <=> 2-Phospho-D-glycerate. 2-Phospho-D-glycerate <=> 3-Phospho-D-glycerate (R01518, EC 5.4.2.11). Catalysed by 2,3-bisphosphoglycerate-dependent phosphoglycerate mutase: gpmA (W909_06135); 2,3-bisphosphoglycerate-dependent phosphoglycerate mutase: W909_17370.
(9) 2-Phospho-D-glycerate <=> Phosphoenolpyruvate. 2-Phospho-D-glycerate <=> Phosphoenolpyruvate + H2O (R00658, EC 4.2.1.11). Catalysed by enolase 1/2/3: eno (W909_15965).
(10) Phosphoenolpyruvate <=> Pyruvate. Reaction R00200.

## Pyrimidine deoxyribonucleotide biosynthesis, UDP => dTTP (module M00938, complete in this genome)
(1) UDP <=> dUDP. Reaction R02018 (W909_05435, W909_05430), as in step 7 of module M00053.
(2) dUDP <=> dUTP. Reaction R02331 (W909_14745), as in step 8 of module M00053.
(3) dUTP <=> dUMP. dUTP + H2O <=> dUMP + Diphosphate (R02100, EC 3.6.1.23). Catalysed by dUTP diphosphatase: W909_00695.
(4) dUMP <=> dTMP. dUMP + 5,10-Methylenetetrahydrofolate <=> Dihydrofolate + dTMP (R02101, EC 2.1.1.45). Catalysed by thymidylate synthase: W909_04750.
(5) dTMP <=> dTDP. ATP + dTMP <=> ADP + dTDP (R02094, EC 2.7.4.9). Catalysed by dTMP kinase: W909_12070.
(6) dTDP <=> dTTP. ATP + dTDP <=> ADP + dTTP (R02093, EC 2.7.4.6). Catalysed by nucleoside-diphosphate kinase: W909_14745.

## PreQ1 biosynthesis, GTP => 7-Aminomethyl-7-deazaguanine (module M00988, complete in this genome)
(1) GTP <=> Formamidopyrimidine nucleoside triphosphate. GTP + H2O <=> Formamidopyrimidine nucleoside triphosphate (R00428, EC 3.5.4.16). Catalysed by GTP cyclohydrolase IA: W909_08320.
(2) Formamidopyrimidine nucleoside triphosphate <=> 2,5-Diaminopyrimidine nucleoside triphosphate. Formamidopyrimidine nucleoside triphosphate + H2O <=> 2,5-Diaminopyrimidine nucleoside triphosphate + Formate (R05046, EC 3.5.4.16). Catalysed by GTP cyclohydrolase IA: W909_08320.
(3) 2,5-Diaminopyrimidine nucleoside triphosphate <=> 2,5-Diamino-6-(5'-triphosphoryl-3',4'-trihydroxy-2'-oxopentyl)-amino-4-oxopyrimidine (R05048, EC 3.5.4.16). Catalysed by GTP cyclohydrolase IA: W909_08320.
(4) 2,5-Diamino-6-(5'-triphosphoryl-3',4'-trihydroxy-2'-oxopentyl)-amino-4-oxopyrimidine <=> 7,8-Dihydroneopterin 3'-triphosphate. 7,8-Dihydroneopterin 3'-triphosphate + H2O <=> 2,5-Diamino-6-(5'-triphosphoryl-3',4'-trihydroxy-2'-oxopentyl)-amino-4-oxopyrimidine (R04639, EC 3.5.4.16). Catalysed by GTP cyclohydrolase IA: W909_08320.
(5) 7,8-Dihydroneopterin 3'-triphosphate <=> 6-Carboxy-5,6,7,8-tetrahydropterin. Reaction R09959.
(6) 6-Carboxy-5,6,7,8-tetrahydropterin <=> 7-Carboxy-7-carbaguanine. Reaction R10002.
(7) 7-Carboxy-7-carbaguanine <=> 7-Cyano-7-carbaguanine. 2 ATP + Ammonia + 7-Carboxy-7-carbaguanine <=> 2 AMP + 2 Diphosphate + 7-Cyano-7-carbaguanine (R09978, EC 6.3.4.20). Catalysed by 7-cyano-7-deazaguanine synthase: W909_05235.
(8) 7-Cyano-7-carbaguanine <=> 7-Aminomethyl-7-carbaguanine. 7-Aminomethyl-7-carbaguanine + 2 NADP+ <=> 7-Cyano-7-carbaguanine + 2 NADPH + 2 H+ (R07605, EC 1.7.1.13). Catalysed by 7-cyano-7-deazaguanine reductase: queF (W909_04150).

## Ornithine biosynthesis, glutamate => ornithine (module M00028, complete in this genome)
(1) L-Glutamate <=> N-Acetyl-L-glutamate. Acetyl-CoA + L-Glutamate <=> CoA + N-Acetyl-L-glutamate (R00259, EC 2.3.1.1). Catalysed by amino-acid N-acetyltransferase: W909_04780.
(2) N-Acetyl-L-glutamate <=> N-Acetyl-L-glutamate 5-phosphate. ATP + N-Acetyl-L-glutamate <=> ADP + N-Acetyl-L-glutamate 5-phosphate (R02649, EC 2.7.2.8). Catalysed by acetylglutamate kinase: W909_00910.
(3) N-Acetyl-L-glutamate 5-phosphate <=> N-Acetyl-L-glutamate 5-semialdehyde. N-Acetyl-L-glutamate 5-semialdehyde + Orthophosphate + NADP+ <=> N-Acetyl-L-glutamate 5-phosphate + NADPH + H+ (R03443, EC 1.2.1.38). Catalysed by N-acetyl-gamma-glutamyl-phosphate reductase: W909_00905.
(4) N-Acetyl-L-glutamate 5-semialdehyde <=> N-Acetylornithine. N-Acetylornithine + 2-Oxoglutarate <=> N-Acetyl-L-glutamate 5-semialdehyde + L-Glutamate (R02283, EC 2.6.1.11). Catalysed by acetylornithine/N-succinyldiaminopimelate aminotransferase: argD.
(5) N-Acetylornithine <=> L-Ornithine. N-Acetylornithine + H2O <=> Acetate + L-Ornithine (R00669, EC 3.5.1.16). Catalysed by acetylornithine deacetylase: W909_00900.

## Guanine ribonucleotide biosynthesis, IMP => GDP,GTP (module M00050, complete in this genome)
(1) IMP <=> Xanthosine 5'-phosphate. IMP + NAD+ + H2O <=> Xanthosine 5'-phosphate + NADH + H+ (R01130, EC 1.1.1.205). Catalysed by IMP dehydrogenase: W909_14680.
(2) Xanthosine 5'-phosphate <=> GMP. ATP + Xanthosine 5'-phosphate + Ammonia <=> AMP + Diphosphate + GMP (R01230, EC 6.3.5.2). Catalysed by GMP synthase (glutamine-hydrolysing): W909_13250, guaA (W909_14675). Alternatively: ATP + Xanthosine 5'-phosphate + L-Glutamine + H2O <=> AMP + Diphosphate + GMP + L-Glutamate (R01231, EC 6.3.5.2). Catalysed by GMP synthase (glutamine-hydrolysing): W909_13250, guaA.
(3) GMP <=> GDP. ATP + GMP <=> ADP + GDP (R00332, EC 2.7.4.8). Catalysed by guanylate kinase: gmk (W909_19945).
(4) GDP <=> GTP. ATP + GDP <=> ADP + GTP (R00330, EC 2.7.4.6). Catalysed by nucleoside-diphosphate kinase: W909_14745.

## Pyrimidine ribonucleotide biosynthesis, UMP => UDP/UTP,CDP/CTP (module M00052, complete in this genome)
(1) UMP <=> UDP. ATP + UMP <=> ADP + UDP (R00158, EC 2.7.4.22). Catalysed by uridylate kinase: W909_04545.
(2) UDP <=> UTP. ATP + UDP <=> ADP + UTP (R00156, EC 2.7.4.6). Catalysed by nucleoside-diphosphate kinase: W909_14745.
(3) UTP <=> CTP. ATP + UTP + Ammonia <=> ADP + Orthophosphate + CTP (R00571, EC 6.3.4.2). Catalysed by CTP synthase: pyrG (W909_15970). Alternatively: ATP + UTP + L-Glutamine + H2O <=> ADP + Orthophosphate + CTP + L-Glutamate (R00573, EC 6.3.4.2). Catalysed by CTP synthase: pyrG.
(4) CTP <=> CDP. ATP + CDP <=> ADP + CTP (R00570, EC 2.7.4.6). Catalysed by nucleoside-diphosphate kinase: W909_14745.

## KDO2-lipid A biosynthesis, Raetz pathway, LpxL-LpxM type (module M00060, complete in this genome)
(1) UDP-N-acetyl-alpha-D-glucosamine <=> UDP-3-O-(3-hydroxytetradecanoyl)-N-acetylglucosamine. Reaction R04567.
(2) UDP-3-O-(3-hydroxytetradecanoyl)-N-acetylglucosamine <=> UDP-3-O-(3-hydroxytetradecanoyl)-D-glucosamine. UDP-3-O-(3-hydroxytetradecanoyl)-N-acetylglucosamine + H2O <=> UDP-3-O-(3-hydroxytetradecanoyl)-D-glucosamine + Acetate (R04587, EC 3.5.1.108). Catalysed by UDP-3-O-[3-hydroxymyristoyl] N-acetylglucosamine deacetylase: lpxC (W909_16915).
(3) UDP-3-O-(3-hydroxytetradecanoyl)-D-glucosamine <=> UDP-2,3-bis(3-hydroxytetradecanoyl)glucosamine. UDP-3-O-(3-hydroxytetradecanoyl)-D-glucosamine + (3R)-3-Hydroxytetradecanoyl-[acyl-carrier protein] <=> UDP-2,3-bis(3-hydroxytetradecanoyl)glucosamine + Acyl-carrier protein (R04550, EC 2.3.1.191). Catalysed by UDP-3-O-[3-hydroxymyristoyl] glucosamine N-acyltransferase: lpxD (W909_04585).
(4) UDP-2,3-bis(3-hydroxytetradecanoyl)glucosamine <=> Lipid X. Reaction R04549.
(5) UDP-2,3-bis(3-hydroxytetradecanoyl)glucosamine + Lipid X <=> Lipid A disaccharide. UDP-2,3-bis(3-hydroxytetradecanoyl)glucosamine + Lipid X <=> UDP + Lipid A disaccharide (R04606, EC 2.4.1.182). Catalysed by lipid-A-disaccharide synthase: lpxB (W909_04600).
(6) Lipid A disaccharide <=> 2,3,2'3'-Tetrakis(3-hydroxytetradecanoyl)-D-glucosaminyl-1,6-beta-D-glucosamine 1,4'-bisphosphate. ATP + Lipid A disaccharide <=> ADP + 2,3,2'3'-Tetrakis(3-hydroxytetradecanoyl)-D-glucosaminyl-1,6-beta-D-glucosamine 1,4'-bisphosphate (R04657, EC 2.7.1.130). Catalysed by tetraacyldisaccharide 4'-kinase: lpxK (W909_08790).
(7) 2,3,2'3'-Tetrakis(3-hydroxytetradecanoyl)-D-glucosaminyl-1,6-beta-D-glucosamine 1,4'-bisphosphate <=> 3-Deoxy-D-manno-octulosonyl-lipid IV(A). Reaction R04658.
(8) 3-Deoxy-D-manno-octulosonyl-lipid IV(A) <=> KDO2-lipid IVA. Reaction R05074.
(9) KDO2-lipid IVA <=> Lauroyl-KDO2-lipid IV(A). Reaction R05146.
(10) Lauroyl-KDO2-lipid IV(A) <=> KDO2-lipid A. Tetradecanoyl-[acp] + Lauroyl-KDO2-lipid IV(A) <=> KDO2-lipid A + Acyl-carrier protein (R05075, EC 2.3.1.243). Catalysed by lauroyl-Kdo2-lipid IVA myristoyltransferase: W909_09150.

## Histidine degradation, histidine => N-formiminoglutamate => glutamate (module M00045, complete in this genome)
(1) L-Histidine <=> Urocanate. L-Histidine <=> Urocanate + Ammonia (R01168, EC 4.3.1.3). Catalysed by histidine ammonia-lyase: W909_14135.
(2) Urocanate <=> 4-Imidazolone-5-propanoate. 4-Imidazolone-5-propanoate <=> Urocanate + H2O (R02914, EC 4.2.1.49). Catalysed by urocanate hydratase: W909_14130.
(3) 4-Imidazolone-5-propanoate <=> N-Formimino-L-glutamate. 4-Imidazolone-5-propanoate + H2O <=> N-Formimino-L-glutamate (R02288, EC 3.5.2.7). Catalysed by imidazolonepropionase: W909_14200.
(4) N-Formimino-L-glutamate <=> N-Formyl-L-glutamate. N-Formimino-L-glutamate + H2O <=> N-Formyl-L-glutamate + Ammonia (R02286, EC 3.5.3.13). Catalysed by formimidoylglutamate deiminase: W909_14195.
(5) N-Formyl-L-glutamate <=> L-Glutamate. N-Formyl-L-glutamate + H2O <=> Formate + L-Glutamate (R00525, EC 3.5.1.68). Catalysed by N-formylglutamate deformylase: W909_14205.

## Ascorbate degradation, ascorbate => D-xylulose-5P (module M00550, complete in this genome)
(1) Ascorbate <=> L-Ascorbate 6-phosphate. Protein N(pi)-phospho-L-histidine + Ascorbate <=> Protein histidine + L-Ascorbate 6-phosphate (R07671, EC 2.7.1.194). Catalysed by ascorbate PTS system EIIA or EIIAB component: W909_18370; ascorbate PTS system EIIB component: W909_18375; ascorbate PTS system EIIC component: W909_18375, W909_14175.
(2) L-Ascorbate 6-phosphate <=> 3-Dehydro-L-gulonate 6-phosphate. L-Ascorbate 6-phosphate + H2O <=> 3-Dehydro-L-gulonate 6-phosphate (R07677, EC 3.1.1.-). Catalysed by L-ascorbate 6-phosphate lactonase: W909_18380.
(3) 3-Dehydro-L-gulonate 6-phosphate <=> L-Xylulose 5-phosphate. 3-Dehydro-L-gulonate 6-phosphate + H+ <=> L-Xylulose 5-phosphate + CO2 (R07125, EC 4.1.1.85). Catalysed by 3-dehydro-L-gulonate-6-phosphate decarboxylase: ulaD (W909_18360).
(4) L-Xylulose 5-phosphate <=> L-Ribulose 5-phosphate. L-Ribulose 5-phosphate <=> L-Xylulose 5-phosphate (R03244, EC 5.1.3.22). Catalysed by L-ribulose-5-phosphate 3-epimerase: W909_18385.
(5) L-Ribulose 5-phosphate <=> D-Xylulose 5-phosphate (R05850, EC 5.1.3.4). Catalysed by L-ribulose-5-phosphate 4-epimerase: araD (W909_11545), W909_18365.

## Shikimate pathway, phosphoenolpyruvate + erythrose-4P => chorismate (module M00022, complete in this genome)
(1) Phosphoenolpyruvate + D-Erythrose 4-phosphate <=> 2-Dehydro-3-deoxy-D-arabino-heptonate 7-phosphate. Reaction R01826.
(2) 2-Dehydro-3-deoxy-D-arabino-heptonate 7-phosphate <=> 3-Dehydroquinate. 2-Dehydro-3-deoxy-D-arabino-heptonate 7-phosphate <=> 3-Dehydroquinate + Orthophosphate (R03083, EC 4.2.3.4). Catalysed by 3-dehydroquinate synthase: aroB (W909_18485).
(3) 3-Dehydroquinate <=> 3-Dehydroshikimate. 3-Dehydroquinate <=> 3-Dehydroshikimate + H2O (R03084, EC 4.2.1.10). Catalysed by 3-dehydroquinate dehydratase I: W909_03905.
(4) 3-Dehydroshikimate <=> Shikimate. Shikimate + NADP+ <=> 3-Dehydroshikimate + NADPH + H+ (R02413, EC 1.1.1.282). Catalysed by quinate/shikimate dehydrogenase: W909_03900.
(5) Shikimate <=> Shikimate 3-phosphate. ATP + Shikimate <=> ADP + Shikimate 3-phosphate (R02412, EC 2.7.1.71). Catalysed by shikimate kinase: aroL (W909_15360), aroK (W909_18490).
(6) Shikimate 3-phosphate <=> 5-O-(1-Carboxyvinyl)-3-phosphoshikimate. Reaction R03460.
(7) 5-O-(1-Carboxyvinyl)-3-phosphoshikimate <=> Chorismate. Reaction R01714.

## Adenine ribonucleotide biosynthesis, IMP => ADP,ATP (module M00049, complete in this genome)
(1) IMP <=> N6-(1,2-Dicarboxyethyl)-AMP. GTP + IMP + L-Aspartate <=> GDP + Orthophosphate + N6-(1,2-Dicarboxyethyl)-AMP (R01135, EC 6.3.4.4). Catalysed by adenylosuccinate synthase: W909_17525.
(2) N6-(1,2-Dicarboxyethyl)-AMP <=> AMP. N6-(1,2-Dicarboxyethyl)-AMP <=> Fumarate + AMP (R01083, EC 4.3.2.2). Catalysed by adenylosuccinate lyase: W909_10385, W909_18910.
(3) AMP <=> ADP. ATP + AMP <=> 2 ADP (R00127, EC 2.7.4.3). Catalysed by adenylate kinase: adk (W909_05370).
(4) ADP <=> ATP. ATP + NDP <=> ADP + Nucleoside triphosphate (R00331, EC 2.7.4.6). Catalysed by nucleoside-diphosphate kinase: W909_14745.

## Biotin biosynthesis, pimeloyl-ACP/CoA => biotin (module M00123, complete in this genome)
(1) Pimeloyl-[acyl-carrier protein] <=> 8-Amino-7-oxononanoate. Pimeloyl-[acyl-carrier protein] + L-Alanine <=> 8-Amino-7-oxononanoate + Acyl-carrier protein + CO2 (R10124, EC 2.3.1.47). Catalysed by 8-amino-7-oxononanoate synthase: W909_07880.
(2) New starting compound: Pimeloyl-CoA <=> 8-Amino-7-oxononanoate. Pimeloyl-CoA + L-Alanine <=> 8-Amino-7-oxononanoate + CoA + CO2 (R03210, EC 2.3.1.47). Catalysed by 8-amino-7-oxononanoate synthase: W909_07880.
(3) 8-Amino-7-oxononanoate <=> 7,8-Diaminononanoate. S-Adenosyl-L-methionine + 8-Amino-7-oxononanoate <=> S-Adenosyl-4-methylthio-2-oxobutanoate + 7,8-Diaminononanoate (R03231, EC 2.6.1.62). Catalysed by adenosylmethionine---8-amino-7-oxononanoate aminotransferase: W909_07870.
(4) 7,8-Diaminononanoate <=> Dethiobiotin. ATP + 7,8-Diaminononanoate + CO2 <=> ADP + Orthophosphate + Dethiobiotin (R03182, EC 6.3.3.3). Catalysed by dethiobiotin synthetase: bioD (W909_07890).
(5) Dethiobiotin <=> Biotin. Reaction R01078.

## Pyridoxal phosphate biosynthesis, erythrose-4P => pyridoxal-P (module M00124, complete in this genome)
(1) D-Erythrose 4-phosphate <=> 4-Phospho-D-erythronate. D-Erythrose 4-phosphate + NAD+ + H2O <=> 4-Phospho-D-erythronate + NADH + H+ (R01825, EC 1.2.1.72). Catalysed by D-erythrose 4-phosphate dehydrogenase: gapA (W909_17450).
(2) 4-Phospho-D-erythronate <=> 2-Oxo-3-hydroxy-4-phosphobutanoate. Reaction R04210.
(3) 2-Oxo-3-hydroxy-4-phosphobutanoate <=> O-Phospho-4-hydroxy-L-threonine. O-Phospho-4-hydroxy-L-threonine + 2-Oxoglutarate <=> 2-Oxo-3-hydroxy-4-phosphobutanoate + L-Glutamate (R05085, EC 2.6.1.52). Catalysed by phosphoserine aminotransferase: W909_00070, W909_08605.
(4) O-Phospho-4-hydroxy-L-threonine <=> 2-Amino-3-oxo-4-phosphonooxybutyrate. O-Phospho-4-hydroxy-L-threonine + NAD+ <=> 2-Amino-3-oxo-4-phosphonooxybutyrate + NADH + H+ (R05681, EC 1.1.1.262). Catalysed by 4-hydroxythreonine-4-phosphate dehydrogenase: pdxA (W909_17150).
(5) 2-Amino-3-oxo-4-phosphonooxybutyrate <=> 3-Amino-2-oxopropyl phosphate. 2-Amino-3-oxo-4-phosphonooxybutyrate <=> 3-Amino-2-oxopropyl phosphate + CO2 (R07406, EC 1.1.1.262). Catalysed by 4-hydroxythreonine-4-phosphate dehydrogenase: pdxA.
(6) 3-Amino-2-oxopropyl phosphate <=> Pyridoxine phosphate. Reaction R05838.
(7) Pyridoxine phosphate <=> Pyridoxal phosphate. Reaction R00278.

## Assimilatory sulfate reduction, sulfate => H2S (module M00176, complete in this genome)
(1) Sulfate <=> Adenylyl sulfate. ATP + Sulfate <=> Diphosphate + Adenylyl sulfate (R00529, EC 2.7.7.4). Catalysed by sulfate adenylyltransferase subunit 1: cysN (W909_15895); sulfate adenylyltransferase subunit 2: W909_15900.
(2) Adenylyl sulfate <=> 3'-Phosphoadenylyl sulfate. ATP + Adenylyl sulfate <=> ADP + 3'-Phosphoadenylyl sulfate (R00509, EC 2.7.1.25). Catalysed by adenylylsulfate kinase: W909_15890.
(3) 3'-Phosphoadenylyl sulfate <=> Sulfite. Thioredoxin + 3'-Phosphoadenylyl sulfate <=> Thioredoxin disulfide + Sulfite + Adenosine 3',5'-bisphosphate (R02021, EC 1.8.4.8). Catalysed by phosphoadenosine phosphosulfate reductase: W909_15910.
(4) Sulfite <=> Hydrogen sulfide. Hydrogen sulfide + 3 NADP+ + 3 H2O <=> Sulfite + 3 NADPH + 3 H+ (R00858, EC 1.8.1.2). Catalysed by sulfite reductase (NADPH) flavoprotein alpha-component: cysJ (W909_15920).

## Glycine cleavage system (module M00621, complete in this genome)
(1) Glycine + Lipoylprotein <=> [Protein]-S8-aminomethyldihydrolipoyllysine + CO2 (R03425, EC 1.4.4.2). Catalysed by glycine cleavage system P protein (glycine dehydrogenase): W909_03270.
(2) [Protein]-S8-aminomethyldihydrolipoyllysine + Tetrahydrofolate <=> Dihydrolipoylprotein + 5,10-Methylenetetrahydrofolate + Ammonia (R04125, EC 2.1.2.10). Catalysed by glycine cleavage system T protein (aminomethyltransferase): gcvT (W909_03260).
(3) Dihydrolipoylprotein <=> Lipoylprotein. Dihydrolipoylprotein + NAD+ <=> Lipoylprotein + NADH + H+ (R03815, EC 1.8.1.4). Catalysed by dihydrolipoyl dehydrogenase: W909_16810.
(4) From the substrate of step 2: Glycine + Tetrahydrofolate <=> Ammonia + 5,10-Methylenetetrahydrofolate. Glycine + Tetrahydrofolate + NAD+ <=> 5,10-Methylenetetrahydrofolate + Ammonia + CO2 + NADH + H+ (R01221, EC 1.4.1.27). Catalysed by glycine cleavage system P protein (glycine dehydrogenase): W909_03270; dihydrolipoyl dehydrogenase: W909_16810; glycine cleavage system T protein (aminomethyltransferase): gcvT; glycine cleavage system H protein: W909_03265.

## Leucine biosynthesis, 2-oxoisovalerate => 2-oxoisocaproate (module M00432, complete in this genome)
(1) 3-Methyl-2-oxobutanoic acid + Acetyl-CoA <=> alpha-Isopropylmalate. alpha-Isopropylmalate + CoA <=> Acetyl-CoA + 3-Methyl-2-oxobutanoic acid + H2O (R01213, EC 2.3.3.13). Catalysed by 2-isopropylmalate synthase: W909_17020.
(2) alpha-Isopropylmalate => (2R,3S)-3-Isopropylmalate. alpha-Isopropylmalate <=> 2-Isopropylmaleate + H2O (R03968, EC 4.2.1.33). Catalysed by 3-isopropylmalate/(R)-2-methylmalate dehydratase large subunit: W909_17030; 3-isopropylmalate/(R)-2-methylmalate dehydratase small subunit: leuD (W909_17035). Then: (2R,3S)-3-Isopropylmalate <=> 2-Isopropylmaleate + H2O (R04001, EC 4.2.1.33). Catalysed by 3-isopropylmalate/(R)-2-methylmalate dehydratase large subunit: W909_17030; 3-isopropylmalate/(R)-2-methylmalate dehydratase small subunit: leuD.
(3) (2R,3S)-3-Isopropylmalate <=> 4-Methyl-2-oxopentanoate. (2R,3S)-3-Isopropylmalate + NAD+ <=> (2S)-2-Isopropyl-3-oxosuccinate + NADH + H+ (R04426, EC 1.1.1.85). Catalysed by 3-isopropylmalate dehydrogenase: W909_17025. Then: 4-Methyl-2-oxopentanoate + CO2 <=> (2S)-2-Isopropyl-3-oxosuccinate (R01652). Non-enzymatic.

## Glycogen biosynthesis, glucose-1P => glycogen/starch (module M00854, complete in this genome)
(1) D-Glucose 1-phosphate <=> UDP-glucose. UTP + D-Glucose 1-phosphate <=> Diphosphate + UDP-glucose (R00289, EC 2.7.7.9). Catalysed by UTP--glucose-1-phosphate uridylyltransferase: W909_06375, W909_09375.
(2) UDP-glucose <=> Amylose. Reaction R00292.
(3) From the substrate of step 1: D-Glucose 1-phosphate <=> ADP-glucose. ATP + D-Glucose 1-phosphate <=> Diphosphate + ADP-glucose (R00948, EC 2.7.7.27). Catalysed by glucose-1-phosphate adenylyltransferase: glgC (W909_18680).
(4) ADP-glucose <=> Amylose. ADP-glucose + Amylose <=> ADP + Amylose (R02421, EC 2.4.1.21). Catalysed by starch synthase: glgA (W909_18675).
(5) Amylose <=> Starch (R02110, EC 2.4.1.18). Catalysed by 1,4-alpha-glucan branching enzyme: W909_18690.

## Serine biosynthesis, glycerate-3P => serine (module M00020, complete in this genome)
(1) 3-Phospho-D-glycerate <=> 3-Phosphonooxypyruvate. 3-Phospho-D-glycerate + NAD+ <=> 3-Phosphonooxypyruvate + NADH + H+ (R01513, EC 1.1.1.95). Catalysed by D-3-phosphoglycerate dehydrogenase / 2-oxoglutarate reductase: W909_04810, W909_17410.
(2) 3-Phosphonooxypyruvate <=> O-Phospho-L-serine. O-Phospho-L-serine + 2-Oxoglutarate <=> 3-Phosphonooxypyruvate + L-Glutamate (R04173, EC 2.6.1.52). Catalysed by phosphoserine aminotransferase: W909_00070, W909_08605.
(3) O-Phospho-L-serine <=> L-Serine. O-Phospho-L-serine + H2O <=> L-Serine + Orthophosphate (R00582, EC 3.1.3.3). Catalysed by phosphoserine phosphatase: serB (W909_02550); phosphoserine / homoserine phosphotransferase: thrH (W909_07030).

## Phenylalanine biosynthesis, chorismate => phenylpyruvate => phenylalanine (module M00024, complete in this genome)
(1) Chorismate <=> Prephenate (R01715, EC 5.4.99.5). Catalysed by chorismate mutase / prephenate dehydratase: pheA (W909_04935); chorismate mutase / prephenate dehydrogenase: tyrA (W909_04930).
(2) Prephenate <=> Phenylpyruvate. Prephenate <=> Phenylpyruvate + H2O + CO2 (R01373, EC 4.2.1.51, 4.2.1.91). Catalysed by cyclohexadienyl dehydratase: W909_16520; chorismate mutase / prephenate dehydratase: pheA.
(3) Phenylpyruvate <=> L-Phenylalanine. L-Phenylalanine + 2-Oxoglutarate <=> Phenylpyruvate + L-Glutamate (R00694, EC 2.6.1.1, 2.6.1.57, 2.6.1.9). Catalysed by aspartate aminotransferase: W909_11885; histidinol-phosphate aminotransferase: W909_08670, W909_16125; aromatic-amino-acid transaminase: W909_16540.

## Tyrosine biosynthesis, chorismate => HPP => tyrosine (module M00025, complete in this genome)
(1) Chorismate <=> Prephenate. Reaction R01715 (pheA, tyrA), as in step 1 of module M00024.
(2) Prephenate <=> 3-(4-Hydroxyphenyl)pyruvate. Prephenate + NAD+ <=> 3-(4-Hydroxyphenyl)pyruvate + CO2 + NADH + H+ (R01728, EC 1.3.1.12). Catalysed by chorismate mutase / prephenate dehydrogenase: tyrA.
(3) 3-(4-Hydroxyphenyl)pyruvate <=> L-Tyrosine. L-Tyrosine + 2-Oxoglutarate <=> 3-(4-Hydroxyphenyl)pyruvate + L-Glutamate (R00734, EC 2.6.1.1, 2.6.1.57, 2.6.1.9). Catalysed by aspartate aminotransferase: W909_11885; histidinol-phosphate aminotransferase: W909_08670, W909_16125; aromatic-amino-acid transaminase: W909_16540.

## Pantothenate biosynthesis, valine/L-aspartate => pantothenate (module M00119, complete in this genome)
(1) L-Valine <=> 3-Methyl-2-oxobutanoic acid. Reaction R01214 (W909_19090), as in step 5 of module M00019.
(2) 3-Methyl-2-oxobutanoic acid <=> 2-Dehydropantoate. 5,10-Methylenetetrahydrofolate + 3-Methyl-2-oxobutanoic acid + H2O <=> Tetrahydrofolate + 2-Dehydropantoate (R01226, EC 2.1.2.11). Catalysed by 3-methyl-2-oxobutanoate hydroxymethyltransferase: panB (W909_05090).
(3) 2-Dehydropantoate <=> (R)-Pantoate. Reaction R02472.
(4) New starting compound: L-Aspartate <=> beta-Alanine. Reaction R00489.
(5) (R)-Pantoate + beta-Alanine <=> Pantothenate. ATP + (R)-Pantoate + beta-Alanine <=> AMP + Diphosphate + Pantothenate (R02473, EC 6.3.2.1). Catalysed by pantoate--beta-alanine ligase: panC (W909_05085).

## Pentose phosphate pathway, non-oxidative phase, fructose-6P => ribose-5P (module M00007, complete in this genome)
(1) D-Fructose 6-phosphate + D-Glyceraldehyde 3-phosphate <=> D-Erythrose 4-phosphate + D-Xylulose 5-phosphate (R01067, EC 2.2.1.1). Catalysed by transketolase: W909_02280, W909_17455.
(2) D-Erythrose 4-phosphate + D-Fructose 6-phosphate <=> Sedoheptulose 7-phosphate + D-Glyceraldehyde 3-phosphate. Reaction R08575.
(3) Sedoheptulose 7-phosphate + D-Glyceraldehyde 3-phosphate <=> D-Ribose 5-phosphate + D-Xylulose 5-phosphate (R01641, EC 2.2.1.1). Catalysed by transketolase: W909_02280, W909_17455.
(4) D-Xylulose 5-phosphate <=> D-Ribulose 5-phosphate. D-Ribulose 5-phosphate <=> D-Xylulose 5-phosphate (R01529, EC 5.1.3.1). Catalysed by ribulose-phosphate 3-epimerase: W909_18470.
(5) D-Ribulose 5-phosphate <=> D-Ribose 5-phosphate. Reaction R01056.

## Coenzyme A biosynthesis, pantothenate => CoA (module M00120, complete in this genome)
(1) Pantothenate <=> D-4'-Phosphopantothenate. Reaction R03018.
(2) D-4'-Phosphopantothenate <=> (R)-4'-Phosphopantothenoyl-L-cysteine. CTP + D-4'-Phosphopantothenate + L-Cysteine <=> CMP + Diphosphate + (R)-4'-Phosphopantothenoyl-L-cysteine (R04231, EC 6.3.2.5). Catalysed by phosphopantothenoylcysteine decarboxylase / phosphopantothenate---cysteine ligase: W909_00700.
(3) (R)-4'-Phosphopantothenoyl-L-cysteine <=> Pantetheine 4'-phosphate. (R)-4'-Phosphopantothenoyl-L-cysteine <=> Pantetheine 4'-phosphate + CO2 (R03269, EC 4.1.1.36). Catalysed by phosphopantothenoylcysteine decarboxylase / phosphopantothenate---cysteine ligase: W909_00700.
(4) Pantetheine 4'-phosphate <=> Dephospho-CoA. ATP + Pantetheine 4'-phosphate <=> Diphosphate + Dephospho-CoA (R03035, EC 2.7.7.3). Catalysed by pantetheine-phosphate adenylyltransferase: coaD (W909_00735).
(5) Dephospho-CoA <=> CoA. Reaction R00130.

## Und-P-alpha-L-Ara4N biosynthesis, UDP-Glc => UDP-L-Ara4FN => Und-P-alpha-L-Ara4N (module M00761, complete in this genome)
(1) UDP-glucose <=> UDP-glucuronate. UDP-glucose + H2O + 2 NAD+ <=> UDP-glucuronate + 2 NADH + 2 H+ (R00286, EC 1.1.1.22). Catalysed by UDPglucose 6-dehydrogenase: W909_06370.
(2) UDP-glucuronate <=> UDP-L-Ara4O. Reaction R07658.
(3) UDP-L-Ara4O <=> UDP-L-Ara4N. UDP-L-Ara4O + L-Glutamate <=> UDP-L-Ara4N + 2-Oxoglutarate (R07659, EC 2.6.1.87). Catalysed by UDP-4-amino-4-deoxy-L-arabinose-oxoglutarate aminotransferase: W909_20280.
(4) UDP-L-Ara4N <=> UDP-L-Ara4FN. Reaction R07660.
(5) UDP-L-Ara4FN <=> Undecaprenyl phosphate alpha-L-Ara4FN. UDP-L-Ara4FN + di-trans,poly-cis-Undecaprenyl phosphate <=> Undecaprenyl phosphate alpha-L-Ara4FN + UDP (R07661, EC 2.4.2.53). Catalysed by undecaprenyl-phosphate 4-deoxy-4-formamido-L-arabinose transferase: W909_20285.
